One subsystem of Mus musculus (SchroederLabWSU/ecMMU1868-TPS), a genome-scale metabolic model of Mus musculus: 1421 reactions and 65 genes (part 7 of 11).

- 3-keto-5,6,-dihydroxy-pravastatin [endoplasmic_reticulum] -> 3-keto-5,6,-dihydroxy-pravastatin [cytoplasm]. 56DHPVSitr, no gene assigned.
- 3-keto-5,6,-dihydroxy-pravastatin [cytoplasm] -> 3-keto-5,6,-dihydroxy-pravastatin [endoplasmic_reticulum]. 56DHPVSitr (reversible), no gene assigned.
- 3-keto-5,6,-dihydroxy-pravastatin [cytoplasm] + ATP [cytoplasm] + H2O [cytoplasm] + 0.313668 prot_Q9JL42 [cytoplasm] -> 3-keto-5,6,-dihydroxy-pravastatin [extracellular] + ADP [cytoplasm] + H+ [cytoplasm] + Orthophosphate [cytoplasm]. Efflux of 3-keto-5,6,-dihydroxy-pravastatin into bile, encoded by Abcc2.
- 3-keto-5,6,-dihydroxy-pravastatin [extracellular] -> 3-keto-5,6,-dihydroxy-pravastatin [cytoplasm]. Exit of 3-keto-5,6,-dihydroxy-pravastatin into hepatic vein (reversible), no gene assigned.
- 3-keto-5,6,-dihydroxy-pravastatin [cytoplasm] + ATP [cytoplasm] + H2O [cytoplasm] + 0.520854 prot_A0A0N4SWA2 [cytoplasm] -> 3-keto-5,6,-dihydroxy-pravastatin [extracellular] + ADP [cytoplasm] + H+ [cytoplasm] + Orthophosphate [cytoplasm]. Efflux of 3-keto-5,6,-dihydroxy-pravastatin into bile, encoded by Abcg2.
- 3-keto-5,6,-dihydroxy-pravastatin [cytoplasm] + ATP [cytoplasm] + H2O [cytoplasm] + 0.252748 prot_Q9JL39 [cytoplasm] -> 3-keto-5,6,-dihydroxy-pravastatin [extracellular] + ADP [cytoplasm] + H+ [cytoplasm] + Orthophosphate [cytoplasm]. Efflux of 3-keto-5,6,-dihydroxy-pravastatin into bile, encoded by Abcb11.
- 3-keto-5,6,-dihydroxy-pravastatin [cytoplasm] -> 3-keto-5,6,-dihydroxy-pravastatin [extracellular]. Exit of 3-keto-5,6,-dihydroxy-pravastatin into hepatic vein, no gene assigned.
- H+ [endoplasmic_reticulum] + NADPH [endoplasmic_reticulum] + Oxygen [endoplasmic_reticulum] + 0.526455 prot_Q3UW87 [cytoplasm] + triol metabolite of pravastatin [endoplasmic_reticulum] -> 3-keto-5,6,-dihydroxy-pravastatin [endoplasmic_reticulum] + 2 H2O [endoplasmic_reticulum] + NADP+ [endoplasmic_reticulum]. Oxidation of triol metabolite to 3-keto-5,6,-dihydroxy-pravastatin in hepatocytes, encoded by Cyp3a13.
- H+ [endoplasmic_reticulum] + NADPH [endoplasmic_reticulum] + Oxygen [endoplasmic_reticulum] + 0.357375 prot_Q2KHL4 [cytoplasm] + triol metabolite of pravastatin [endoplasmic_reticulum] -> 3-keto-5,6,-dihydroxy-pravastatin [endoplasmic_reticulum] + 2 H2O [endoplasmic_reticulum] + NADP+ [endoplasmic_reticulum]. Oxidation of triol metabolite to 3-keto-5,6,-dihydroxy-pravastatin in hepatocytes, encoded by Cyp3a16.
- H+ [endoplasmic_reticulum] + NADPH [endoplasmic_reticulum] + Oxygen [endoplasmic_reticulum] + 3.34191 prot_Q9EQW4 [cytoplasm] + triol metabolite of pravastatin [endoplasmic_reticulum] -> 3-keto-5,6,-dihydroxy-pravastatin [endoplasmic_reticulum] + 2 H2O [endoplasmic_reticulum] + NADP+ [endoplasmic_reticulum]. Oxidation of triol metabolite to 3-keto-5,6,-dihydroxy-pravastatin in hepatocytes, encoded by Cyp3a44.
- H+ [endoplasmic_reticulum] + NADPH [endoplasmic_reticulum] + Oxygen [endoplasmic_reticulum] + 0.304686 prot_Q3UEN8 [cytoplasm] + triol metabolite of pravastatin [endoplasmic_reticulum] -> 3-keto-5,6,-dihydroxy-pravastatin [endoplasmic_reticulum] + 2 H2O [endoplasmic_reticulum] + NADP+ [endoplasmic_reticulum]. Oxidation of triol metabolite to 3-keto-5,6,-dihydroxy-pravastatin in hepatocytes, encoded by Cyp3a11.
- H+ [endoplasmic_reticulum] + NADPH [endoplasmic_reticulum] + Oxygen [endoplasmic_reticulum] + 0.228801 prot_A0A0G2JE14 [cytoplasm] + triol metabolite of pravastatin [endoplasmic_reticulum] -> 3-keto-5,6,-dihydroxy-pravastatin [endoplasmic_reticulum] + 2 H2O [endoplasmic_reticulum] + NADP+ [endoplasmic_reticulum]. Oxidation of triol metabolite to 3-keto-5,6,-dihydroxy-pravastatin in hepatocytes, encoded by Cyp3a59.
- H+ [endoplasmic_reticulum] + NADPH [endoplasmic_reticulum] + Oxygen [endoplasmic_reticulum] + 1.23229 prot_D3YYZ0 [cytoplasm] + triol metabolite of pravastatin [endoplasmic_reticulum] -> 3-keto-5,6,-dihydroxy-pravastatin [endoplasmic_reticulum] + 2 H2O [endoplasmic_reticulum] + NADP+ [endoplasmic_reticulum]. Oxidation of triol metabolite to 3-keto-5,6,-dihydroxy-pravastatin in hepatocytes, encoded by Cyp3a57.
- H+ [endoplasmic_reticulum] + NADPH [endoplasmic_reticulum] + Oxygen [endoplasmic_reticulum] + 0.224103 prot_Q9JMA7 [cytoplasm] + triol metabolite of pravastatin [endoplasmic_reticulum] -> 3-keto-5,6,-dihydroxy-pravastatin [endoplasmic_reticulum] + 2 H2O [endoplasmic_reticulum] + NADP+ [endoplasmic_reticulum]. Oxidation of triol metabolite to 3-keto-5,6,-dihydroxy-pravastatin in hepatocytes, encoded by Cyp3a41b.
- triol metabolite of pravastatin [endoplasmic_reticulum] -> triol metabolite of pravastatin [cytoplasm]. TRIPVSitr, no gene assigned.
- triol metabolite of pravastatin [cytoplasm] -> triol metabolite of pravastatin [endoplasmic_reticulum]. TRIPVSitr (reversible), no gene assigned.
- ATP [cytoplasm] + H2O [cytoplasm] + 0.313668 prot_Q9JL42 [cytoplasm] + triol metabolite of pravastatin [cytoplasm] -> ADP [cytoplasm] + H+ [cytoplasm] + Orthophosphate [cytoplasm] + triol metabolite of pravastatin [extracellular]. Efflux of triol metabolite of pravastatin into bile, encoded by Abcc2.
- triol metabolite of pravastatin [extracellular] -> triol metabolite of pravastatin [cytoplasm]. Exit of triol metabolite of pravastatin into hepatic vein (reversible), no gene assigned.
- ATP [cytoplasm] + H2O [cytoplasm] + 0.520854 prot_A0A0N4SWA2 [cytoplasm] + triol metabolite of pravastatin [cytoplasm] -> ADP [cytoplasm] + H+ [cytoplasm] + Orthophosphate [cytoplasm] + triol metabolite of pravastatin [extracellular]. Efflux of triol metabolite of pravastatin into bile, encoded by Abcg2.
- ATP [cytoplasm] + H2O [cytoplasm] + 0.252748 prot_Q9JL39 [cytoplasm] + triol metabolite of pravastatin [cytoplasm] -> ADP [cytoplasm] + H+ [cytoplasm] + Orthophosphate [cytoplasm] + triol metabolite of pravastatin [extracellular]. Efflux of triol metabolite of pravastatin into bile, encoded by Abcb11.
- triol metabolite of pravastatin [cytoplasm] -> triol metabolite of pravastatin [extracellular]. Exit of triol metabolite of pravastatin into hepatic vein, no gene assigned.
- 2 H+ [endoplasmic_reticulum] + 2 NADPH [endoplasmic_reticulum] + 2 Oxygen [endoplasmic_reticulum] + 0.526455 prot_Q3UW87 [cytoplasm] + pravastatin [endoplasmic_reticulum] -> Hydrogen Peroxide [endoplasmic_reticulum] + 2 NADP+ [endoplasmic_reticulum] + triol metabolite of pravastatin [endoplasmic_reticulum]. Formation of triol metabolite of pravastatin in hepatocytes, encoded by Cyp3a13.
- 2 H+ [endoplasmic_reticulum] + 2 NADPH [endoplasmic_reticulum] + 2 Oxygen [endoplasmic_reticulum] + 0.357375 prot_Q2KHL4 [cytoplasm] + pravastatin [endoplasmic_reticulum] -> Hydrogen Peroxide [endoplasmic_reticulum] + 2 NADP+ [endoplasmic_reticulum] + triol metabolite of pravastatin [endoplasmic_reticulum]. Formation of triol metabolite of pravastatin in hepatocytes, encoded by Cyp3a16.
- 2 H+ [endoplasmic_reticulum] + 2 NADPH [endoplasmic_reticulum] + 2 Oxygen [endoplasmic_reticulum] + 3.34191 prot_Q9EQW4 [cytoplasm] + pravastatin [endoplasmic_reticulum] -> Hydrogen Peroxide [endoplasmic_reticulum] + 2 NADP+ [endoplasmic_reticulum] + triol metabolite of pravastatin [endoplasmic_reticulum]. Formation of triol metabolite of pravastatin in hepatocytes, encoded by Cyp3a44.
- 2 H+ [endoplasmic_reticulum] + 2 NADPH [endoplasmic_reticulum] + 2 Oxygen [endoplasmic_reticulum] + 0.304686 prot_Q3UEN8 [cytoplasm] + pravastatin [endoplasmic_reticulum] -> Hydrogen Peroxide [endoplasmic_reticulum] + 2 NADP+ [endoplasmic_reticulum] + triol metabolite of pravastatin [endoplasmic_reticulum]. Formation of triol metabolite of pravastatin in hepatocytes, encoded by Cyp3a11.
- 2 H+ [endoplasmic_reticulum] + 2 NADPH [endoplasmic_reticulum] + 2 Oxygen [endoplasmic_reticulum] + 0.228801 prot_A0A0G2JE14 [cytoplasm] + pravastatin [endoplasmic_reticulum] -> Hydrogen Peroxide [endoplasmic_reticulum] + 2 NADP+ [endoplasmic_reticulum] + triol metabolite of pravastatin [endoplasmic_reticulum]. Formation of triol metabolite of pravastatin in hepatocytes, encoded by Cyp3a59.
- 2 H+ [endoplasmic_reticulum] + 2 NADPH [endoplasmic_reticulum] + 2 Oxygen [endoplasmic_reticulum] + 1.23229 prot_D3YYZ0 [cytoplasm] + pravastatin [endoplasmic_reticulum] -> Hydrogen Peroxide [endoplasmic_reticulum] + 2 NADP+ [endoplasmic_reticulum] + triol metabolite of pravastatin [endoplasmic_reticulum]. Formation of triol metabolite of pravastatin in hepatocytes, encoded by Cyp3a57.
- 2 H+ [endoplasmic_reticulum] + 2 NADPH [endoplasmic_reticulum] + 2 Oxygen [endoplasmic_reticulum] + 0.224103 prot_Q9JMA7 [cytoplasm] + pravastatin [endoplasmic_reticulum] -> Hydrogen Peroxide [endoplasmic_reticulum] + 2 NADP+ [endoplasmic_reticulum] + triol metabolite of pravastatin [endoplasmic_reticulum]. Formation of triol metabolite of pravastatin in hepatocytes, encoded by Cyp3a41b.
- ATP [cytoplasm] + H2O [cytoplasm] + 9.2481 prot_A0A0N4SWA2 [cytoplasm] + pitavastatin [cytoplasm] -> ADP [cytoplasm] + H+ [cytoplasm] + Orthophosphate [cytoplasm] + pitavastatin [extracellular]. Efflux of pitavastatin by BCRP from the enterocytes into lumen, encoded by Abcg2.
- pitavastatin [extracellular] -> pitavastatin [cytoplasm]. Efflux of pitavastatin from enterocytes into portal blood (reversible), no gene assigned.
- pitavastatin [cytoplasm] -> pitavastatin [endoplasmic_reticulum]. PTVSTitr, no gene assigned.
- 0.0116487 prot_Q63886 [cytoplasm] + pitavastatin [endoplasmic_reticulum] + 2 Uridine-5'-Diphosphate-Glucuronate [endoplasmic_reticulum] -> pitavastatin-glucuronide [endoplasmic_reticulum] + 2 Uridine Diphosphate [endoplasmic_reticulum]. Glucuronidation of pitavastatin in hepatocytes, encoded by Ugt1a1.
- 0.912804 prot_standard [cytoplasm] + pitavastatin-glucuronide [endoplasmic_reticulum] -> 2 D-Glucuronate [endoplasmic_reticulum] + pitavastatin-lactone [endoplasmic_reticulum]. Spontaneous conversion of glucuronide to lactone form of pitavastatin in hepatocytes, no gene assigned.
- pitavastatin-lactone [endoplasmic_reticulum] -> pitavastatin-lactone [cytoplasm]. PTVSTLACitr, no gene assigned.
- pitavastatin-lactone [cytoplasm] -> pitavastatin-lactone [endoplasmic_reticulum]. PTVSTLACitr (reversible), no gene assigned.
- 2 H2O [endoplasmic_reticulum] + 1.55739 prot_Q99JS7 [cytoplasm] + pitavastatin-lactone [endoplasmic_reticulum] -> 2 H+ [endoplasmic_reticulum] + pitavastatin [endoplasmic_reticulum]. Hydrolysis of latone to free acid form of pitavastatin in hepatocytes, encoded by Pon3.
- 0.0116948 prot_P70691 [cytoplasm] + pitavastatin [endoplasmic_reticulum] + 2 Uridine-5'-Diphosphate-Glucuronate [endoplasmic_reticulum] -> pitavastatin-glucuronide [endoplasmic_reticulum] + 2 Uridine Diphosphate [endoplasmic_reticulum]. Glucuronidation of pitavastatin in hepatocytes, encoded by Ugt1a2.
- 0.0117464 prot_Q3UEI8 [cytoplasm] + pitavastatin [endoplasmic_reticulum] + 2 Uridine-5'-Diphosphate-Glucuronate [endoplasmic_reticulum] -> pitavastatin-glucuronide [endoplasmic_reticulum] + 2 Uridine Diphosphate [endoplasmic_reticulum]. Glucuronidation of pitavastatin in hepatocytes, encoded by Ugt2b35.
- 0.0113713 prot_B7ZP03 [cytoplasm] + pitavastatin [endoplasmic_reticulum] + 2 Uridine-5'-Diphosphate-Glucuronate [endoplasmic_reticulum] -> pitavastatin-glucuronide [endoplasmic_reticulum] + 2 Uridine Diphosphate [endoplasmic_reticulum]. Glucuronidation of pitavastatin in hepatocytes, encoded by Ugt2b36.
- 0.0116537 prot_B2RT14 [cytoplasm] + pitavastatin [endoplasmic_reticulum] + 2 Uridine-5'-Diphosphate-Glucuronate [endoplasmic_reticulum] -> pitavastatin-glucuronide [endoplasmic_reticulum] + 2 Uridine Diphosphate [endoplasmic_reticulum]. Glucuronidation of pitavastatin in hepatocytes, encoded by Ugt1a5.
- 0.0035425 prot_D3YZE6 [cytoplasm] + pitavastatin [endoplasmic_reticulum] + 2 Uridine-5'-Diphosphate-Glucuronate [endoplasmic_reticulum] -> pitavastatin-glucuronide [endoplasmic_reticulum] + 2 Uridine Diphosphate [endoplasmic_reticulum]. Glucuronidation of pitavastatin in hepatocytes, encoded by Ugt1a6a.
- 16.8822 prot_D6RH94 [cytoplasm] + pitavastatin [endoplasmic_reticulum] + 2 Uridine-5'-Diphosphate-Glucuronate [endoplasmic_reticulum] -> pitavastatin-glucuronide [endoplasmic_reticulum] + 2 Uridine Diphosphate [endoplasmic_reticulum]. Glucuronidation of pitavastatin in hepatocytes, encoded by Ugt1a7c.
- 0.0117348 prot_K9J7B2 [cytoplasm] + pitavastatin [endoplasmic_reticulum] + 2 Uridine-5'-Diphosphate-Glucuronate [endoplasmic_reticulum] -> pitavastatin-glucuronide [endoplasmic_reticulum] + 2 Uridine Diphosphate [endoplasmic_reticulum]. Glucuronidation of pitavastatin in hepatocytes, encoded by Ugt1a6b.
- H+ [endoplasmic_reticulum] + NADPH [endoplasmic_reticulum] + 2 Oxygen [endoplasmic_reticulum] + 288.067 prot_D6RJ25 [cytoplasm] + pitavastatin [endoplasmic_reticulum] -> Hydrogen Peroxide [endoplasmic_reticulum] + NADP+ [endoplasmic_reticulum] + pitavastatin-M13 [endoplasmic_reticulum]. Oxidation of pitavastatin to pitavastatin-M13 in hepatocytes, encoded by Cyp2c66.
- pitavastatin-M13 [endoplasmic_reticulum] -> pitavastatin-M13 [cytoplasm]. PTVSTM13itr, no gene assigned.
- pitavastatin-M13 [cytoplasm] -> pitavastatin-M13 [endoplasmic_reticulum]. PTVSTM13itr (reversible), no gene assigned.
- pitavastatin-M13 [cytoplasm] -> pitavastatin-M13 [extracellular]. PTVSTM13te, no gene assigned.
- pitavastatin-M13 [extracellular] -> pitavastatin-M13 [cytoplasm]. PTVSTM13te (reversible), no gene assigned.
- H+ [endoplasmic_reticulum] + NADPH [endoplasmic_reticulum] + 2 Oxygen [endoplasmic_reticulum] + 0.127567 prot_Q148B1 [cytoplasm] + pitavastatin [endoplasmic_reticulum] -> Hydrogen Peroxide [endoplasmic_reticulum] + NADP+ [endoplasmic_reticulum] + pitavastatin-M13 [endoplasmic_reticulum]. Oxidation of pitavastatin to pitavastatin-M13 in hepatocytes, encoded by Cyp2c65.
- H+ [endoplasmic_reticulum] + NADPH [endoplasmic_reticulum] + 2 Oxygen [endoplasmic_reticulum] + 0.127608 prot_P56655 [cytoplasm] + pitavastatin [endoplasmic_reticulum] -> Hydrogen Peroxide [endoplasmic_reticulum] + NADP+ [endoplasmic_reticulum] + pitavastatin-M13 [endoplasmic_reticulum]. Oxidation of pitavastatin to pitavastatin-M13 in hepatocytes, encoded by Cyp2c38.
- H+ [endoplasmic_reticulum] + NADPH [endoplasmic_reticulum] + 2 Oxygen [endoplasmic_reticulum] + 0.126443 prot_Q64458 [cytoplasm] + pitavastatin [endoplasmic_reticulum] -> Hydrogen Peroxide [endoplasmic_reticulum] + NADP+ [endoplasmic_reticulum] + pitavastatin-M13 [endoplasmic_reticulum]. Oxidation of pitavastatin to pitavastatin-M13 in hepatocytes, encoded by Cyp2c29.
- H+ [endoplasmic_reticulum] + NADPH [endoplasmic_reticulum] + 2 Oxygen [endoplasmic_reticulum] + 0.126695 prot_P56656 [cytoplasm] + pitavastatin [endoplasmic_reticulum] -> Hydrogen Peroxide [endoplasmic_reticulum] + NADP+ [endoplasmic_reticulum] + pitavastatin-M13 [endoplasmic_reticulum]. Oxidation of pitavastatin to pitavastatin-M13 in hepatocytes, encoded by Cyp2c39.
- Oxygen [endoplasmic_reticulum] + 25.3203 prot_D3Z707 [cytoplasm] + pitavastatin [endoplasmic_reticulum] -> 2 H2O [endoplasmic_reticulum] + pitavastatin-M3 [endoplasmic_reticulum]. Oxidation of pitavastatin to pitavastatin-M3 in hepatocytes, encoded by Cyp3a25.
- pitavastatin-M3 [endoplasmic_reticulum] -> pitavastatin-M3 [cytoplasm]. PTVSTM3itr (reversible), no gene assigned.
- ATP [cytoplasm] + H2O [cytoplasm] + 0.520854 prot_A0A0N4SWA2 [cytoplasm] + pitavastatin-M3 [cytoplasm] -> ADP [cytoplasm] + H+ [cytoplasm] + Orthophosphate [cytoplasm] + pitavastatin-M3 [extracellular]. Efflux of pitavastatin-M3 into bile, encoded by Abcg2.
- pitavastatin-M3 [cytoplasm] -> pitavastatin-M3 [endoplasmic_reticulum]. PTVSTM3itr, no gene assigned.
- Oxygen [endoplasmic_reticulum] + 51.5494 prot_Q3UW87 [cytoplasm] + pitavastatin [endoplasmic_reticulum] -> 2 H2O [endoplasmic_reticulum] + pitavastatin-M3 [endoplasmic_reticulum]. Oxidation of pitavastatin to pitavastatin-M3 in hepatocytes, encoded by Cyp3a13.
- Oxygen [endoplasmic_reticulum] + 27.904 prot_Q2KHL4 [cytoplasm] + pitavastatin [endoplasmic_reticulum] -> 2 H2O [endoplasmic_reticulum] + pitavastatin-M3 [endoplasmic_reticulum]. Oxidation of pitavastatin to pitavastatin-M3 in hepatocytes, encoded by Cyp3a16.
- Oxygen [endoplasmic_reticulum] + 13.6443 prot_Q9EQW4 [cytoplasm] + pitavastatin [endoplasmic_reticulum] -> 2 H2O [endoplasmic_reticulum] + pitavastatin-M3 [endoplasmic_reticulum]. Oxidation of pitavastatin to pitavastatin-M3 in hepatocytes, encoded by Cyp3a44.
- Oxygen [endoplasmic_reticulum] + 32.3682 prot_Q3UEN8 [cytoplasm] + pitavastatin [endoplasmic_reticulum] -> 2 H2O [endoplasmic_reticulum] + pitavastatin-M3 [endoplasmic_reticulum]. Oxidation of pitavastatin to pitavastatin-M3 in hepatocytes, encoded by Cyp3a11.
- Oxygen [endoplasmic_reticulum] + 106.725 prot_A0A0G2JE14 [cytoplasm] + pitavastatin [endoplasmic_reticulum] -> 2 H2O [endoplasmic_reticulum] + pitavastatin-M3 [endoplasmic_reticulum]. Oxidation of pitavastatin to pitavastatin-M3 in hepatocytes, encoded by Cyp3a59.
- Oxygen [endoplasmic_reticulum] + 99.4666 prot_D3YYZ0 [cytoplasm] + pitavastatin [endoplasmic_reticulum] -> 2 H2O [endoplasmic_reticulum] + pitavastatin-M3 [endoplasmic_reticulum]. Oxidation of pitavastatin to pitavastatin-M3 in hepatocytes, encoded by Cyp3a57.
- Oxygen [endoplasmic_reticulum] + 13.3639 prot_Q9JMA7 [cytoplasm] + pitavastatin [endoplasmic_reticulum] -> 2 H2O [endoplasmic_reticulum] + pitavastatin-M3 [endoplasmic_reticulum]. Oxidation of pitavastatin to pitavastatin-M3 in hepatocytes, encoded by Cyp3a41b.
- pitavastatin [endoplasmic_reticulum] -> pitavastatin [cytoplasm]. PTVSTitr (reversible), no gene assigned.
- pitavastatin [cytoplasm] -> pitavastatin [extracellular]. Efflux of pitavastatin from enterocytes into portal blood, no gene assigned.
- pitavastatin-lactone [cytoplasm] -> pitavastatin-lactone [extracellular]. Exit of pravastatin-lactone into hepatic vein, no gene assigned.
- pitavastatin-lactone [extracellular] -> pitavastatin-lactone [cytoplasm]. Exit of pravastatin-lactone into hepatic vein (reversible), no gene assigned.
- trans-lactone-fluvastatin [endoplasmic_reticulum] -> trans-lactone-fluvastatin [cytoplasm]. TLACFVSitr, no gene assigned.
- trans-lactone-fluvastatin [cytoplasm] -> trans-lactone-fluvastatin [endoplasmic_reticulum]. TLACFVSitr (reversible), no gene assigned.
- trans-lactone-fluvastatin [cytoplasm] -> trans-lactone-fluvastatin [extracellular]. Exit of trans-lactone-fluvastatin into hepatic vein for excretion in urine, no gene assigned.
- trans-lactone-fluvastatin [extracellular] -> trans-lactone-fluvastatin [cytoplasm]. Exit of trans-lactone-fluvastatin into hepatic vein for excretion in urine (reversible), no gene assigned.
- atorvastatin-acid [endoplasmic_reticulum] + 0.0116948 prot_P70691 [cytoplasm] + Uridine-5'-Diphosphate-Glucuronate [endoplasmic_reticulum] -> atorvastatin-acyl-glucuronide / G2 [endoplasmic_reticulum] + Uridine Diphosphate [endoplasmic_reticulum]. Glucuronidation of atorvastatin to atorvastatin acyl glucuronide (G2) in hepatocytes, encoded by Ugt1a2.
- atorvastatin-acyl-glucuronide / G2 [endoplasmic_reticulum] + 0.912804 prot_standard [cytoplasm] -> atorvastatin-lactone [endoplasmic_reticulum] + D-Glucuronate [endoplasmic_reticulum]. Spontaneous conversion of glucuronide (G2) to lactone form of atorvastatin, no gene assigned.
- atorvastatin-acid [endoplasmic_reticulum] + 0.0116537 prot_B2RT14 [cytoplasm] + Uridine-5'-Diphosphate-Glucuronate [endoplasmic_reticulum] -> atorvastatin-acyl-glucuronide / G2 [endoplasmic_reticulum] + Uridine Diphosphate [endoplasmic_reticulum]. Glucuronidation of atorvastatin to atorvastatin acyl glucuronide (G2) in hepatocytes, encoded by Ugt1a5.
- atorvastatin-acid [endoplasmic_reticulum] + 0.0116487 prot_Q63886 [cytoplasm] + Uridine-5'-Diphosphate-Glucuronate [endoplasmic_reticulum] -> atorvastatin-acyl-glucuronide / G2 [endoplasmic_reticulum] + Uridine Diphosphate [endoplasmic_reticulum]. Glucuronidation of atorvastatin to atorvastatin acyl glucuronide (G2) in hepatocytes, encoded by Ugt1a1.
- atorvastatin-acid [endoplasmic_reticulum] + 0.0117232 prot_Q6XL46 [cytoplasm] + Uridine-5'-Diphosphate-Glucuronate [endoplasmic_reticulum] -> atorvastatin-acyl-glucuronide / G2 [endoplasmic_reticulum] + Uridine Diphosphate [endoplasmic_reticulum]. Glucuronidation of atorvastatin to atorvastatin acyl glucuronide (G2) in hepatocytes, encoded by Ugt1a9.
- atorvastatin-acid [endoplasmic_reticulum] + 0.00440014 prot_D3Z7G0 [cytoplasm] + Uridine-5'-Diphosphate-Glucuronate [endoplasmic_reticulum] -> atorvastatin-acyl-glucuronide / G2 [endoplasmic_reticulum] + Uridine Diphosphate [endoplasmic_reticulum]. Glucuronidation of atorvastatin to atorvastatin acyl glucuronide (G2) in hepatocytes, encoded by Ugt1a10.
- atorvastatin-acid [endoplasmic_reticulum] + 0.0117464 prot_Q3UEI8 [cytoplasm] + Uridine-5'-Diphosphate-Glucuronate [endoplasmic_reticulum] -> atorvastatin-acyl-glucuronide / G2 [endoplasmic_reticulum] + Uridine Diphosphate [endoplasmic_reticulum]. Glucuronidation of atorvastatin to atorvastatin acyl glucuronide (G2) in hepatocytes, encoded by Ugt2b35.
- atorvastatin-acid [endoplasmic_reticulum] + 0.0113713 prot_B7ZP03 [cytoplasm] + Uridine-5'-Diphosphate-Glucuronate [endoplasmic_reticulum] -> atorvastatin-acyl-glucuronide / G2 [endoplasmic_reticulum] + Uridine Diphosphate [endoplasmic_reticulum]. Glucuronidation of atorvastatin to atorvastatin acyl glucuronide (G2) in hepatocytes, encoded by Ugt2b36.
- atorvastatin-acid [endoplasmic_reticulum] + 0.0116948 prot_P70691 [cytoplasm] + 2 Uridine-5'-Diphosphate-Glucuronate [endoplasmic_reticulum] -> atorvastatin-ether-glucuronide -G1 [endoplasmic_reticulum] + 2 H+ [endoplasmic_reticulum] + 2 Uridine Diphosphate [endoplasmic_reticulum]. Glucuronidation of atorvastatin to atorvastatin ether glucuronide (G1) in hepatocytes, encoded by Ugt1a2.
- atorvastatin-ether-glucuronide -G1 [endoplasmic_reticulum] + 2 H2O [endoplasmic_reticulum] + 0.912804 prot_standard [cytoplasm] -> atorvastatin-acid [endoplasmic_reticulum] + 2 D-Glucuronate [endoplasmic_reticulum]. Spontaneous conversion of atorvastatin ether glucuronide (G1) to atorvastatin-acid, no gene assigned.
- atorvastatin-acid [endoplasmic_reticulum] + 0.0116537 prot_B2RT14 [cytoplasm] + 2 Uridine-5'-Diphosphate-Glucuronate [endoplasmic_reticulum] -> atorvastatin-ether-glucuronide -G1 [endoplasmic_reticulum] + 2 H+ [endoplasmic_reticulum] + 2 Uridine Diphosphate [endoplasmic_reticulum]. Glucuronidation of atorvastatin to atorvastatin ether glucuronide (G1) in hepatocytes, encoded by Ugt1a5.
- atorvastatin-acid [endoplasmic_reticulum] + 0.0117232 prot_Q6XL46 [cytoplasm] + 2 Uridine-5'-Diphosphate-Glucuronate [endoplasmic_reticulum] -> atorvastatin-ether-glucuronide -G1 [endoplasmic_reticulum] + 2 H+ [endoplasmic_reticulum] + 2 Uridine Diphosphate [endoplasmic_reticulum]. Glucuronidation of atorvastatin to atorvastatin ether glucuronide (G1) in hepatocytes, encoded by Ugt1a9.
- atorvastatin-acid [endoplasmic_reticulum] + 0.00440014 prot_D3Z7G0 [cytoplasm] + 2 Uridine-5'-Diphosphate-Glucuronate [endoplasmic_reticulum] -> atorvastatin-ether-glucuronide -G1 [endoplasmic_reticulum] + 2 H+ [endoplasmic_reticulum] + 2 Uridine Diphosphate [endoplasmic_reticulum]. Glucuronidation of atorvastatin to atorvastatin ether glucuronide (G1) in hepatocytes, encoded by Ugt1a10.
- 3-alpha-iso-pravastatin [endoplasmic_reticulum] + H+ [endoplasmic_reticulum] + NADPH [endoplasmic_reticulum] + Oxygen [endoplasmic_reticulum] + 0.13059 prot_D3Z707 [cytoplasm] -> 5,6-epoxy-3-alpha-iso-pravastatin [endoplasmic_reticulum] + H2O [endoplasmic_reticulum] + NADP+ [endoplasmic_reticulum]. Oxidation of 3-alpha-iso-pravastatin to 5,6-epoxy-3-alpha-iso-pravastatin in hepatocytes, encoded by Cyp3a25.
- 5,6-epoxy-3-alpha-iso-pravastatin [endoplasmic_reticulum] -> 5,6-epoxy-3-alpha-iso-pravastatin [cytoplasm]. 56EPPVSitr, no gene assigned.
- 5,6-epoxy-3-alpha-iso-pravastatin [cytoplasm] -> 5,6-epoxy-3-alpha-iso-pravastatin [endoplasmic_reticulum]. 56EPPVSitr (reversible), no gene assigned.
- 5,6-epoxy-3-alpha-iso-pravastatin [cytoplasm] + ATP [cytoplasm] + H2O [cytoplasm] + 0.313668 prot_Q9JL42 [cytoplasm] -> 5,6-epoxy-3-alpha-iso-pravastatin [extracellular] + ADP [cytoplasm] + H+ [cytoplasm] + Orthophosphate [cytoplasm]. Efflux of 5,6-epoxy-3-alpha-iso-pravastatin into bile, encoded by Abcc2.
- 5,6-epoxy-3-alpha-iso-pravastatin [extracellular] -> 5,6-epoxy-3-alpha-iso-pravastatin [cytoplasm]. Exit of 5,6-epoxy-3-alpha-iso-pravastatin into hepatic vein (reversible), no gene assigned.
- 5,6-epoxy-3-alpha-iso-pravastatin [cytoplasm] + ATP [cytoplasm] + H2O [cytoplasm] + 0.520854 prot_A0A0N4SWA2 [cytoplasm] -> 5,6-epoxy-3-alpha-iso-pravastatin [extracellular] + ADP [cytoplasm] + H+ [cytoplasm] + Orthophosphate [cytoplasm]. Efflux of 5,6-epoxy-3-alpha-iso-pravastatin into bile, encoded by Abcg2.
- 5,6-epoxy-3-alpha-iso-pravastatin [cytoplasm] + ATP [cytoplasm] + H2O [cytoplasm] + 0.252748 prot_Q9JL39 [cytoplasm] -> 5,6-epoxy-3-alpha-iso-pravastatin [extracellular] + ADP [cytoplasm] + H+ [cytoplasm] + Orthophosphate [cytoplasm]. Efflux of 5,6-epoxy-3-alpha-iso-pravastatin into bile, encoded by Abcb11.
- 5,6-epoxy-3-alpha-iso-pravastatin [cytoplasm] -> 5,6-epoxy-3-alpha-iso-pravastatin [extracellular]. Exit of 5,6-epoxy-3-alpha-iso-pravastatin into hepatic vein, no gene assigned.
- 3-alpha-iso-pravastatin [endoplasmic_reticulum] + H+ [endoplasmic_reticulum] + NADPH [endoplasmic_reticulum] + Oxygen [endoplasmic_reticulum] + 0.526455 prot_Q3UW87 [cytoplasm] -> 5,6-epoxy-3-alpha-iso-pravastatin [endoplasmic_reticulum] + H2O [endoplasmic_reticulum] + NADP+ [endoplasmic_reticulum]. Oxidation of 3-alpha-iso-pravastatin to 5,6-epoxy-3-alpha-iso-pravastatin in hepatocytes, encoded by Cyp3a13.
- 3-alpha-iso-pravastatin [endoplasmic_reticulum] + H+ [endoplasmic_reticulum] + NADPH [endoplasmic_reticulum] + Oxygen [endoplasmic_reticulum] + 0.357375 prot_Q2KHL4 [cytoplasm] -> 5,6-epoxy-3-alpha-iso-pravastatin [endoplasmic_reticulum] + H2O [endoplasmic_reticulum] + NADP+ [endoplasmic_reticulum]. Oxidation of 3-alpha-iso-pravastatin to 5,6-epoxy-3-alpha-iso-pravastatin in hepatocytes, encoded by Cyp3a16.
- 3-alpha-iso-pravastatin [endoplasmic_reticulum] + H+ [endoplasmic_reticulum] + NADPH [endoplasmic_reticulum] + Oxygen [endoplasmic_reticulum] + 3.34191 prot_Q9EQW4 [cytoplasm] -> 5,6-epoxy-3-alpha-iso-pravastatin [endoplasmic_reticulum] + H2O [endoplasmic_reticulum] + NADP+ [endoplasmic_reticulum]. Oxidation of 3-alpha-iso-pravastatin to 5,6-epoxy-3-alpha-iso-pravastatin in hepatocytes, encoded by Cyp3a44.
- 3-alpha-iso-pravastatin [endoplasmic_reticulum] + H+ [endoplasmic_reticulum] + NADPH [endoplasmic_reticulum] + Oxygen [endoplasmic_reticulum] + 0.304686 prot_Q3UEN8 [cytoplasm] -> 5,6-epoxy-3-alpha-iso-pravastatin [endoplasmic_reticulum] + H2O [endoplasmic_reticulum] + NADP+ [endoplasmic_reticulum]. Oxidation of 3-alpha-iso-pravastatin to 5,6-epoxy-3-alpha-iso-pravastatin in hepatocytes, encoded by Cyp3a11.
- 3-alpha-iso-pravastatin [endoplasmic_reticulum] + H+ [endoplasmic_reticulum] + NADPH [endoplasmic_reticulum] + Oxygen [endoplasmic_reticulum] + 0.228801 prot_A0A0G2JE14 [cytoplasm] -> 5,6-epoxy-3-alpha-iso-pravastatin [endoplasmic_reticulum] + H2O [endoplasmic_reticulum] + NADP+ [endoplasmic_reticulum]. Oxidation of 3-alpha-iso-pravastatin to 5,6-epoxy-3-alpha-iso-pravastatin in hepatocytes, encoded by Cyp3a59.
- 3-alpha-iso-pravastatin [endoplasmic_reticulum] + H+ [endoplasmic_reticulum] + NADPH [endoplasmic_reticulum] + Oxygen [endoplasmic_reticulum] + 1.23229 prot_D3YYZ0 [cytoplasm] -> 5,6-epoxy-3-alpha-iso-pravastatin [endoplasmic_reticulum] + H2O [endoplasmic_reticulum] + NADP+ [endoplasmic_reticulum]. Oxidation of 3-alpha-iso-pravastatin to 5,6-epoxy-3-alpha-iso-pravastatin in hepatocytes, encoded by Cyp3a57.
- 3-alpha-iso-pravastatin [endoplasmic_reticulum] + H+ [endoplasmic_reticulum] + NADPH [endoplasmic_reticulum] + Oxygen [endoplasmic_reticulum] + 0.224103 prot_Q9JMA7 [cytoplasm] -> 5,6-epoxy-3-alpha-iso-pravastatin [endoplasmic_reticulum] + H2O [endoplasmic_reticulum] + NADP+ [endoplasmic_reticulum]. Oxidation of 3-alpha-iso-pravastatin to 5,6-epoxy-3-alpha-iso-pravastatin in hepatocytes, encoded by Cyp3a41b.
- 3-alpha-iso-pravastatin [endoplasmic_reticulum] + H+ [endoplasmic_reticulum] + NADPH [endoplasmic_reticulum] + Oxygen [endoplasmic_reticulum] + 0.13059 prot_D3Z707 [cytoplasm] -> 7-hydroxy-3-alpha-iso-pravastatin [endoplasmic_reticulum] + H2O [endoplasmic_reticulum] + NADP+ [endoplasmic_reticulum]. Oxidation of 3-alpha-iso-pravastatin to 7-hydroxy-3-alpha-iso-pravastatin in hepatocytes, encoded by Cyp3a25.
- 7-hydroxy-3-alpha-iso-pravastatin [endoplasmic_reticulum] -> 7-hydroxy-3-alpha-iso-pravastatin [cytoplasm]. 7HPVSitr, no gene assigned.
- 7-hydroxy-3-alpha-iso-pravastatin [cytoplasm] -> 7-hydroxy-3-alpha-iso-pravastatin [endoplasmic_reticulum]. 7HPVSitr (reversible), no gene assigned.
- 7-hydroxy-3-alpha-iso-pravastatin [cytoplasm] + ATP [cytoplasm] + H2O [cytoplasm] + 0.313668 prot_Q9JL42 [cytoplasm] -> 7-hydroxy-3-alpha-iso-pravastatin [extracellular] + ADP [cytoplasm] + H+ [cytoplasm] + Orthophosphate [cytoplasm]. Efflux of 7-hydroxy-3-alpha-iso-pravastatin into bile, encoded by Abcc2.
- 7-hydroxy-3-alpha-iso-pravastatin [extracellular] -> 7-hydroxy-3-alpha-iso-pravastatin [cytoplasm]. Exit of 7-hydroxy-3-alpha-iso-pravastatin into hepatic vein (reversible), no gene assigned.
- 7-hydroxy-3-alpha-iso-pravastatin [cytoplasm] + ATP [cytoplasm] + H2O [cytoplasm] + 0.520854 prot_A0A0N4SWA2 [cytoplasm] -> 7-hydroxy-3-alpha-iso-pravastatin [extracellular] + ADP [cytoplasm] + H+ [cytoplasm] + Orthophosphate [cytoplasm]. Efflux of 7-hydroxy-3-alpha-iso-pravastatin into bile, encoded by Abcg2.
- 7-hydroxy-3-alpha-iso-pravastatin [cytoplasm] + ATP [cytoplasm] + H2O [cytoplasm] + 0.252748 prot_Q9JL39 [cytoplasm] -> 7-hydroxy-3-alpha-iso-pravastatin [extracellular] + ADP [cytoplasm] + H+ [cytoplasm] + Orthophosphate [cytoplasm]. Efflux of 7-hydroxy-3-alpha-iso-pravastatin into bile, encoded by Abcb11.
- 7-hydroxy-3-alpha-iso-pravastatin [cytoplasm] -> 7-hydroxy-3-alpha-iso-pravastatin [extracellular]. Exit of 7-hydroxy-3-alpha-iso-pravastatin into hepatic vein, no gene assigned.
- 3-alpha-iso-pravastatin [endoplasmic_reticulum] + H+ [endoplasmic_reticulum] + NADPH [endoplasmic_reticulum] + Oxygen [endoplasmic_reticulum] + 0.526455 prot_Q3UW87 [cytoplasm] -> 7-hydroxy-3-alpha-iso-pravastatin [endoplasmic_reticulum] + H2O [endoplasmic_reticulum] + NADP+ [endoplasmic_reticulum]. Oxidation of 3-alpha-iso-pravastatin to 7-hydroxy-3-alpha-iso-pravastatin in hepatocytes, encoded by Cyp3a13.
- 3-alpha-iso-pravastatin [endoplasmic_reticulum] + H+ [endoplasmic_reticulum] + NADPH [endoplasmic_reticulum] + Oxygen [endoplasmic_reticulum] + 0.357375 prot_Q2KHL4 [cytoplasm] -> 7-hydroxy-3-alpha-iso-pravastatin [endoplasmic_reticulum] + H2O [endoplasmic_reticulum] + NADP+ [endoplasmic_reticulum]. Oxidation of 3-alpha-iso-pravastatin to 7-hydroxy-3-alpha-iso-pravastatin in hepatocytes, encoded by Cyp3a16.
- 3-alpha-iso-pravastatin [endoplasmic_reticulum] + H+ [endoplasmic_reticulum] + NADPH [endoplasmic_reticulum] + Oxygen [endoplasmic_reticulum] + 3.34191 prot_Q9EQW4 [cytoplasm] -> 7-hydroxy-3-alpha-iso-pravastatin [endoplasmic_reticulum] + H2O [endoplasmic_reticulum] + NADP+ [endoplasmic_reticulum]. Oxidation of 3-alpha-iso-pravastatin to 7-hydroxy-3-alpha-iso-pravastatin in hepatocytes, encoded by Cyp3a44.
- 3-alpha-iso-pravastatin [endoplasmic_reticulum] + H+ [endoplasmic_reticulum] + NADPH [endoplasmic_reticulum] + Oxygen [endoplasmic_reticulum] + 0.304686 prot_Q3UEN8 [cytoplasm] -> 7-hydroxy-3-alpha-iso-pravastatin [endoplasmic_reticulum] + H2O [endoplasmic_reticulum] + NADP+ [endoplasmic_reticulum]. Oxidation of 3-alpha-iso-pravastatin to 7-hydroxy-3-alpha-iso-pravastatin in hepatocytes, encoded by Cyp3a11.
- 3-alpha-iso-pravastatin [endoplasmic_reticulum] + H+ [endoplasmic_reticulum] + NADPH [endoplasmic_reticulum] + Oxygen [endoplasmic_reticulum] + 0.228801 prot_A0A0G2JE14 [cytoplasm] -> 7-hydroxy-3-alpha-iso-pravastatin [endoplasmic_reticulum] + H2O [endoplasmic_reticulum] + NADP+ [endoplasmic_reticulum]. Oxidation of 3-alpha-iso-pravastatin to 7-hydroxy-3-alpha-iso-pravastatin in hepatocytes, encoded by Cyp3a59.
- 3-alpha-iso-pravastatin [endoplasmic_reticulum] + H+ [endoplasmic_reticulum] + NADPH [endoplasmic_reticulum] + Oxygen [endoplasmic_reticulum] + 1.23229 prot_D3YYZ0 [cytoplasm] -> 7-hydroxy-3-alpha-iso-pravastatin [endoplasmic_reticulum] + H2O [endoplasmic_reticulum] + NADP+ [endoplasmic_reticulum]. Oxidation of 3-alpha-iso-pravastatin to 7-hydroxy-3-alpha-iso-pravastatin in hepatocytes, encoded by Cyp3a57.
- 3-alpha-iso-pravastatin [endoplasmic_reticulum] + H+ [endoplasmic_reticulum] + NADPH [endoplasmic_reticulum] + Oxygen [endoplasmic_reticulum] + 0.224103 prot_Q9JMA7 [cytoplasm] -> 7-hydroxy-3-alpha-iso-pravastatin [endoplasmic_reticulum] + H2O [endoplasmic_reticulum] + NADP+ [endoplasmic_reticulum]. Oxidation of 3-alpha-iso-pravastatin to 7-hydroxy-3-alpha-iso-pravastatin in hepatocytes, encoded by Cyp3a41b.
- 2-hydroxy S-ibuprofen-glucuronide [endoplasmic_reticulum] -> 2-hydroxy S-ibuprofen-glucuronide [cytoplasm]. 2HIBUPGLUC Sitr, no gene assigned.
- 2-hydroxy S-ibuprofen-glucuronide [cytoplasm] -> 2-hydroxy S-ibuprofen-glucuronide [endoplasmic_reticulum]. 2HIBUPGLUC Sitr (reversible), no gene assigned.
- 2-hydroxy S-ibuprofen-glucuronide [cytoplasm] -> 2-hydroxy S-ibuprofen-glucuronide [extracellular]. Release of 2-hydroxy S-ibuprofen-glucuronide into hepatic vein, no gene assigned.
- 2-hydroxy S-ibuprofen-glucuronide [extracellular] -> 2-hydroxy S-ibuprofen-glucuronide [cytoplasm]. Release of 2-hydroxy S-ibuprofen-glucuronide into hepatic vein (reversible), no gene assigned.
- 2-hydroxy-R-ibuprofen [endoplasmic_reticulum] -> 2-hydroxy-R-ibuprofen [cytoplasm]. 2HIBUP Ritr, no gene assigned.
- 2-hydroxy-R-ibuprofen [cytoplasm] -> 2-hydroxy-R-ibuprofen [endoplasmic_reticulum]. 2HIBUP Ritr (reversible), no gene assigned.
- 2-hydroxy-R-ibuprofen [cytoplasm] -> 2-hydroxy-R-ibuprofen [extracellular]. Release of R-2-hydroxy-ibuprofen into hepatic vein, no gene assigned.
- 2-hydroxy-R-ibuprofen [extracellular] -> 2-hydroxy-R-ibuprofen [cytoplasm]. Release of R-2-hydroxy-ibuprofen into hepatic vein (reversible), no gene assigned.
- 2-hydroxy-S-ibuprofen [endoplasmic_reticulum] + 0.0116948 prot_P70691 [cytoplasm] + Uridine-5'-Diphosphate-Glucuronate [endoplasmic_reticulum] -> 2-hydroxy S-ibuprofen-glucuronide [endoplasmic_reticulum] + Uridine Diphosphate [endoplasmic_reticulum]. Glucuronidation of S-2-hydroxy ibuprofen, encoded by Ugt1a2.
- 2-hydroxy-S-ibuprofen [endoplasmic_reticulum] + 0.0117232 prot_Q6XL46 [cytoplasm] + Uridine-5'-Diphosphate-Glucuronate [endoplasmic_reticulum] -> 2-hydroxy S-ibuprofen-glucuronide [endoplasmic_reticulum] + Uridine Diphosphate [endoplasmic_reticulum]. Glucuronidation of S-2-hydroxy ibuprofen, encoded by Ugt1a9.
- 2-hydroxy-S-ibuprofen [endoplasmic_reticulum] + 0.00440014 prot_D3Z7G0 [cytoplasm] + Uridine-5'-Diphosphate-Glucuronate [endoplasmic_reticulum] -> 2-hydroxy S-ibuprofen-glucuronide [endoplasmic_reticulum] + Uridine Diphosphate [endoplasmic_reticulum]. Glucuronidation of S-2-hydroxy ibuprofen, encoded by Ugt1a10.

Subsystem: Drug metabolism